Pathway: Nucleotide metabolism - Mycobacterium simiae
KEGG pathway msim01232
Organism: Mycobacterium simiae (Prokaryotes > Bacteria > Actinomycetota > Mycobacterium)
Projected from a reference pathway through KEGG orthologs, so not all of it need apply to this organism.
Class: Pathway map

Deoxyribonucleotide biosynthesis, ADP/GDP/CDP/UDP => dATP/dGTP/dCTP/dUTP (module M00053, complete in this genome)
1. ADP => dADP. dADP + Thioredoxin disulfide + H2O <=> Thioredoxin + ADP (R02017, EC 1.17.4.1). Catalysed by ribonucleoside-diphosphate reductase alpha chain: nrdE (MSIM_09280); ribonucleoside-diphosphate reductase beta chain: nrdF (MSIM_08910), nrdB (MSIM_20410).
2. dADP <=> dATP. ATP + dADP <=> ADP + dATP (R01137, EC 2.7.4.6). Catalysed by nucleoside-diphosphate kinase: ndkA (MSIM_41810).
3. New starting compound: GDP => dGDP. dGDP + Thioredoxin disulfide + H2O <=> GDP + Thioredoxin (R02019, EC 1.17.4.1). Catalysed by ribonucleoside-diphosphate reductase alpha chain: nrdE; ribonucleoside-diphosphate reductase beta chain: nrdF, nrdB.
4. dGDP <=> dGTP. ATP + dGDP <=> ADP + dGTP (R01857, EC 2.7.4.6). Catalysed by nucleoside-diphosphate kinase: ndkA.
5. New starting compound: CDP => dCDP. dCDP + Thioredoxin disulfide + H2O <=> Thioredoxin + CDP (R02024, EC 1.17.4.1). Catalysed by ribonucleoside-diphosphate reductase alpha chain: nrdE; ribonucleoside-diphosphate reductase beta chain: nrdF, nrdB.
6. dCDP <=> dCTP. ATP + dCDP <=> ADP + dCTP (R02326, EC 2.7.4.6). Catalysed by nucleoside-diphosphate kinase: ndkA.
7. New starting compound: UDP <=> dUDP. dUDP + Thioredoxin disulfide + H2O <=> Thioredoxin + UDP (R02018, EC 1.17.4.1). Catalysed by ribonucleoside-diphosphate reductase alpha chain: nrdE; ribonucleoside-diphosphate reductase beta chain: nrdF, nrdB.
8. dUDP <=> dUTP. ATP + dUDP <=> ADP + dUTP (R02331, EC 2.7.4.6). Catalysed by nucleoside-diphosphate kinase: ndkA.

Pyrimidine deoxyribonucleotide biosynthesis, UDP => dTTP (module M00938, complete in this genome)
1. UDP <=> dUDP. Reaction R02018 (nrdE, nrdF, nrdB), as in step 7 of module M00053.
2. dUDP <=> dUTP. Reaction R02331 (ndkA), as in step 8 of module M00053.
3. dUTP => dUMP. dUTP + H2O <=> dUMP + Diphosphate (R02100, EC 3.6.1.23). Catalysed by dUTP diphosphatase: dut (MSIM_04940).
4. dUMP => dTMP. dUMP + 5,10-Methylenetetrahydrofolate <=> Dihydrofolate + dTMP (R02101, EC 2.1.1.45). Catalysed by thymidylate synthase: thyA (MSIM_05520). Alternatively: 5,10-Methylenetetrahydrofolate + dUMP + NADPH + H+ <=> Tetrahydrofolate + dTMP + NADP+ (R06613, EC 2.1.1.148). Catalysed by thymidylate synthase (FAD): thyX (MSIM_05460).
5. dTMP => dTDP. ATP + dTMP <=> ADP + dTDP (R02094, EC 2.7.4.9). Catalysed by dTMP kinase: tmk (MSIM_12930).
6. dTDP <=> dTTP. ATP + dTDP <=> ADP + dTTP (R02093, EC 2.7.4.6). Catalysed by nucleoside-diphosphate kinase: ndkA.

Guanine ribonucleotide biosynthesis, IMP => GDP,GTP (module M00050, complete in this genome)
1. IMP => Xanthosine 5'-phosphate. IMP + NAD+ + H2O <=> Xanthosine 5'-phosphate + NADH + H+ (R01130, EC 1.1.1.205). Catalysed by IMP dehydrogenase: guaB3 (MSIM_14620), guaB (MSIM_14630).
2. Xanthosine 5'-phosphate => GMP. ATP + Xanthosine 5'-phosphate + Ammonia <=> AMP + Diphosphate + GMP (R01230, EC 6.3.5.2). Catalysed by GMP synthase (glutamine-hydrolysing): guaA (MSIM_14540). Alternatively: ATP + Xanthosine 5'-phosphate + L-Glutamine + H2O <=> AMP + Diphosphate + GMP + L-Glutamate (R01231, EC 6.3.5.2). Catalysed by GMP synthase (glutamine-hydrolysing): guaA.
3. GMP <=> GDP. ATP + GMP <=> ADP + GDP (R00332, EC 2.7.4.8). Catalysed by guanylate kinase: gmk (MSIM_02890).
4. GDP <=> GTP. ATP + GDP <=> ADP + GTP (R00330, EC 2.7.4.6). Catalysed by nucleoside-diphosphate kinase: ndkA.

Pyrimidine ribonucleotide biosynthesis, UMP => UDP/UTP,CDP/CTP (module M00052, complete in this genome)
1. UMP <=> UDP. ATP + UMP <=> ADP + UDP (R00158, EC 2.7.4.22). Catalysed by uridylate kinase: pyrH (MSIM_06860).
2. UDP <=> UTP. ATP + UDP <=> ADP + UTP (R00156, EC 2.7.4.6). Catalysed by nucleoside-diphosphate kinase: ndkA.
3. UTP => CTP. ATP + UTP + Ammonia <=> ADP + Orthophosphate + CTP (R00571, EC 6.3.4.2). Catalysed by CTP synthase: pyrG (MSIM_54030). Alternatively: ATP + UTP + L-Glutamine + H2O <=> ADP + Orthophosphate + CTP + L-Glutamate (R00573, EC 6.3.4.2). Catalysed by CTP synthase: pyrG.
4. CTP <=> CDP. ATP + CDP <=> ADP + CTP (R00570, EC 2.7.4.6). Catalysed by nucleoside-diphosphate kinase: ndkA.

Adenine ribonucleotide biosynthesis, IMP => ADP,ATP (module M00049, complete in this genome)
1. IMP => N6-(1,2-Dicarboxyethyl)-AMP. GTP + IMP + L-Aspartate <=> GDP + Orthophosphate + N6-(1,2-Dicarboxyethyl)-AMP (R01135, EC 6.3.4.4). Catalysed by adenylosuccinate synthase: purA (MSIM_18820).
2. N6-(1,2-Dicarboxyethyl)-AMP => AMP. N6-(1,2-Dicarboxyethyl)-AMP <=> Fumarate + AMP (R01083, EC 4.3.2.2). Catalysed by adenylosuccinate lyase: purB (MSIM_30450).
3. AMP <=> ADP. ATP + AMP <=> 2 ADP (R00127, EC 2.7.4.3). Catalysed by adenylate kinase: adk (MSIM_15540).
4. ADP <=> ATP. ATP + NDP <=> ADP + Nucleoside triphosphate (R00331, EC 2.7.4.6). Catalysed by nucleoside-diphosphate kinase: ndkA.

Guanine ribonucleotide degradation, GMP => Urate (module M00959, partly present)
1. GMP => Guanosine. Reaction R01227. No gene is listed for this step.
2. Guanosine <=> Guanine. Guanosine + Orthophosphate <=> Guanine + alpha-D-Ribose 1-phosphate (R02147, EC 2.4.2.1). Catalysed by purine-nucleoside phosphorylase: punA (MSIM_13850); purine-nucleoside/S-methyl-5'-thioadenosine phosphorylase / adenosine deaminase: MSIM_46360.
3. Guanine => Xanthine. Guanine + H2O <=> Xanthine + Ammonia (R01676, EC 3.5.4.3). Catalysed by guanine deaminase: MSIM_19550.
4. Xanthine => Urate. Reaction R02103 or R02107. No gene is listed for this step.

Further reactions
* Adenosine => Inosine. Adenosine + H2O <=> Inosine + Ammonia (R01560, EC 3.5.4.4). Catalysed by adenosine deaminase: add (MSIM_13970); purine-nucleoside/S-methyl-5'-thioadenosine phosphorylase / adenosine deaminase: MSIM_46360.
* Inosine <=> Hypoxanthine. Inosine + Orthophosphate <=> Hypoxanthine + alpha-D-Ribose 1-phosphate (R01863, EC 2.4.2.1). Catalysed by purine-nucleoside phosphorylase: punA; purine-nucleoside/S-methyl-5'-thioadenosine phosphorylase / adenosine deaminase: MSIM_46360.
* Adenine <=> AMP. AMP + Diphosphate <=> Adenine + 5-Phospho-alpha-D-ribose 1-diphosphate (R00190, EC 2.4.2.7). Catalysed by adenine phosphoribosyltransferase: apt (MSIM_03860).
* Hypoxanthine => IMP. IMP + Diphosphate <=> Hypoxanthine + 5-Phospho-alpha-D-ribose 1-diphosphate (R01132, EC 2.4.2.8). Catalysed by hypoxanthine phosphoribosyltransferase: hpt (MSIM_28400).
* GMP => IMP. IMP + Ammonia + NADP+ <=> GMP + NADPH + H+ (R01134, EC 1.7.1.7). Catalysed by GMP reductase: guaB1 (MSIM_51690).
* dGTP => Deoxyguanosine. dGTP + H2O <=> Deoxyguanosine + Triphosphate (R01856, EC 3.1.5.1). Catalysed by dGTPase: dgt (MSIM_42940).
* Deoxyguanosine <=> Guanine. Deoxyguanosine + Orthophosphate <=> Guanine + 2-Deoxy-D-ribose 1-phosphate (R01969, EC 2.4.2.1). Catalysed by purine-nucleoside phosphorylase: punA.
* Guanine => GMP. GMP + Diphosphate <=> Guanine + 5-Phospho-alpha-D-ribose 1-diphosphate (R01229, EC 2.4.2.8). Catalysed by hypoxanthine phosphoribosyltransferase: hpt.
* dGMP <=> dGDP. ATP + dGMP <=> ADP + dGDP (R02090, EC 2.7.4.8). Catalysed by guanylate kinase: gmk.
* Uracil => UMP. UMP + Diphosphate <=> Uracil + 5-Phospho-alpha-D-ribose 1-diphosphate (R00966, EC 2.4.2.9). Catalysed by uracil phosphoribosyltransferase: upp (MSIM_13870); pyrimidine operon attenuation protein / uracil phosphoribosyltransferase: pyrR (MSIM_02970).
* CMP <=> CDP. ATP + CMP <=> ADP + CDP (R00512, EC 2.7.4.25). Catalysed by CMP/dCMP kinase: cmk (MSIM_53950).
* Cytidine => Uridine. Cytidine + H2O <=> Uridine + Ammonia (R01878, EC 3.5.4.5). Catalysed by cytidine deaminase: cdd (MSIM_13990).
* dUMP => dUDP. ATP + dUMP <=> ADP + dUDP (R02098, EC 2.7.4.9). Catalysed by dTMP kinase: tmk.
* dCMP <=> dCDP. ATP + dCMP <=> ADP + dCDP (R01665, EC 2.7.4.25). Catalysed by CMP/dCMP kinase: cmk.
* Deoxycytidine => Deoxyuridine. Deoxycytidine + H2O <=> Deoxyuridine + Ammonia (R02485, EC 3.5.4.5). Catalysed by cytidine deaminase: cdd.
* dCTP => dUTP. dCTP + H2O <=> dUTP + Ammonia (R02325, EC 3.5.4.13). Catalysed by dCTP deaminase: dcd (MSIM_19420).
* Thymidine <=> Thymine. Thymidine + Orthophosphate <=> Thymine + 2-Deoxy-D-ribose 1-phosphate (R01570, EC 2.4.2.4). Catalysed by thymidine phosphorylase: deoA (MSIM_13980).
* dTTP => dTMP. dTTP + H2O <=> dTMP + Diphosphate (R11323, EC 3.6.1.9, 3.6.1.-). Catalysed by nucleoside triphosphate diphosphatase: MSIM_36730; nucleoside triphosphate pyrophosphatase: MSIM_13610.
* Inosine => Hypoxanthine. Inosine + H2O <=> Hypoxanthine + D-Ribose (R01770, EC 3.2.2.1). Catalysed by purine nucleosidase: MSIM_14490.
* Adenosine <=> AMP. ATP + Adenosine <=> ADP + AMP (R00185, EC 2.7.1.20). Catalysed by adenosine kinase: adoK (MSIM_45820).
* Adenosine => Adenine. Adenosine + H2O <=> Adenine + D-Ribose (R01245, EC 3.2.2.1). Catalysed by purine nucleosidase: MSIM_14490.
* Adenosine <=> Adenine. Adenosine + Orthophosphate <=> Adenine + alpha-D-Ribose 1-phosphate (R01561, EC 2.4.2.1). Catalysed by purine-nucleoside phosphorylase: punA; purine-nucleoside/S-methyl-5'-thioadenosine phosphorylase / adenosine deaminase: MSIM_46360.
* Xanthine => Xanthosine 5'-phosphate. Xanthosine 5'-phosphate + Diphosphate <=> Xanthine + 5-Phospho-alpha-D-ribose 1-diphosphate (R02142, EC 2.4.2.8). Catalysed by hypoxanthine phosphoribosyltransferase: hpt.
* Xanthosine => Xanthine. Xanthosine + H2O <=> Xanthine + D-Ribose (R02143, EC 3.2.2.1). Catalysed by purine nucleosidase: MSIM_14490.
* Xanthosine <=> Xanthine. Xanthosine + Orthophosphate <=> Xanthine + alpha-D-Ribose 1-phosphate (R02297, EC 2.4.2.1). Catalysed by purine-nucleoside phosphorylase: punA.
* ATP => AMP. ATP + H2O <=> AMP + Diphosphate (R00087, EC 3.6.1.9). Catalysed by nucleoside triphosphate diphosphatase: MSIM_36730.
* GTP => GMP. GTP + H2O <=> GMP + Diphosphate (R00426, EC 3.6.1.9). Catalysed by nucleoside triphosphate diphosphatase: MSIM_36730.
* UTP => UMP. UTP + H2O <=> UMP + Diphosphate (R00662, EC 3.6.1.9, 3.6.1.-). Catalysed by nucleoside triphosphate diphosphatase: MSIM_36730; nucleoside triphosphate pyrophosphatase: MSIM_13610.
* CTP => CMP. CTP + H2O <=> CMP + Diphosphate (R00515, EC 3.6.1.9, 3.6.1.-). Catalysed by nucleoside triphosphate diphosphatase: MSIM_36730; nucleoside triphosphate pyrophosphatase: MSIM_13610.
* Guanosine => Guanine. Guanosine + H2O <=> Guanine + D-Ribose (R01677, EC 3.2.2.1). Catalysed by purine nucleosidase: MSIM_14490.
* XTP => Xanthosine 5'-phosphate. XTP + H2O <=> Xanthosine 5'-phosphate + Diphosphate (R02720, EC 3.6.1.66). Catalysed by XTP/dITP diphosphohydrolase: rdgB (MSIM_40050).
* dIDP <=> dITP. ATP + dIDP <=> ADP + dITP (R03530, EC 2.7.4.6). Catalysed by nucleoside-diphosphate kinase: ndkA.
* dITP => 2'-Deoxyinosine 5'-phosphate. dITP + H2O <=> 2'-Deoxyinosine 5'-phosphate + Diphosphate (R03531, EC 3.6.1.66). Catalysed by XTP/dITP diphosphohydrolase: rdgB.
* Deoxyinosine <=> Hypoxanthine. Deoxyinosine + Orthophosphate <=> Hypoxanthine + 2-Deoxy-D-ribose 1-phosphate (R02748, EC 2.4.2.1). Catalysed by purine-nucleoside phosphorylase: punA.
* IDP <=> ITP. ATP + IDP <=> ADP + ITP (R00722, EC 2.7.4.6). Catalysed by nucleoside-diphosphate kinase: ndkA.
* dAMP <=> dADP. ATP + dAMP <=> ADP + dADP (R01547, EC 2.7.4.3). Catalysed by adenylate kinase: adk.
* Deoxyadenosine => Deoxyinosine. Deoxyadenosine + H2O <=> Deoxyinosine + Ammonia (R02556, EC 3.5.4.4). Catalysed by adenosine deaminase: add.
* Deoxyadenosine <=> Adenine. Deoxyadenosine + Orthophosphate <=> Adenine + 2-Deoxy-D-ribose 1-phosphate (R02557, EC 2.4.2.1). Catalysed by purine-nucleoside phosphorylase: punA.

Modules complete in this genome
* Adenine ribonucleotide biosynthesis, IMP => ADP,ATP (M00049)
* Guanine ribonucleotide biosynthesis, IMP => GDP,GTP (M00050)
* Pyrimidine ribonucleotide biosynthesis, UMP => UDP/UTP,CDP/CTP (M00052)
* Deoxyribonucleotide biosynthesis, ADP/GDP/CDP/UDP => dATP/dGTP/dCTP/dUTP (M00053)
* Pyrimidine deoxyribonucleotide biosynthesis, UDP => dTTP (M00938)
